Cardiolipin Biosynthesis CL(18:1(11Z)/16:1(9Z)/22:5(4Z,7Z,10Z,13Z,16Z)/18:1(9Z)) (SMP0069945, PW070959)

Organism: Mus musculus
Category: Metabolic

Description:
Cardiolipin (CL) is an important component of the inner mitochondrial membrane where it constitutes about 20% of the total lipid composition. It is essential for the optimal function of numerous enzymes that are involved in mitochondrial energy metabolism (Wikipedia). Cardiolipin biosynthesis occurs mainly in the mitochondria, but there also exists an alternative synthesis route for CDP-diacylglycerol that takes place in the endoplasmic reticulum. This second route may supplement this pathway. All membrane-localized enzymes are coloured dark green in the image. First, dihydroxyacetone phosphate (or glycerone phosphate) from glycolysis is used by the cytosolic enzyme glycerol-3-phosphate dehydrogenase [NAD(+)] to synthesize sn-glycerol 3-phosphate. Second, the mitochondrial outer membrane enzyme glycerol-3-phosphate acyltransferase esterifies an acyl-group to the sn-1 position of sn-glycerol 3-phosphate to form 1-acyl-sn-glycerol 3-phosphate (lysophosphatidic acid or LPA). Third, the enzyme 1-acyl-sn-glycerol-3-phosphate acyltransferase converts LPA into phosphatidic acid (PA or 1,2-diacyl-sn-glycerol 3-phosphate) by esterifying an acyl-group to the sn-2 position of the glycerol backbone. PA is then transferred to the inner mitochondrial membrane to continue cardiolipin synthesis. Fourth, magnesium-dependent phosphatidate cytidylyltransferase catalyzes the conversion of PA into CDP-diacylglycerol. Fifth, CDP-diacylglycerol--glycerol-3-phosphate 3-phosphatidyltransferase synthesizes phosphatidylglycerophosphate (PGP). Sixth, phosphatidylglycerophosphatase and protein-tyrosine phosphatase dephosphorylates PGP to form phosphatidylglycerol (PG). Last, cardiolipin synthase catalyzes the synthesis of cardiolipin by transferring a phosphatidyl group from a second CDP-diacylglycerol to PG. It requires a divalent metal cation cofactor.

Steps:
1. NADH + Dihydroxyacetone phosphate + Hydrogen Ion => NAD + Glycerol 3-phosphate; catalysed by Glycerol-3-phosphate dehydrogenase [NAD(+)], cytoplasmic (Gpd1)
2. Glycerol 3-phosphate + cis-Vaccenoyl-CoA => Coenzyme A + LPA(18:1(11Z)/0:0); catalysed by Glycerol-3-phosphate acyltransferase 1, mitochondrial (Gpam)
3. Palmitoleyl-CoA + LPA(18:1(11Z)/0:0) => Coenzyme A + PA(18:1(11Z)/16:1(9Z)); catalysed by 1-acyl-sn-glycerol-3-phosphate acyltransferase epsilon (Agpat5)
4. Transport: PA(18:1(11Z)/16:1(9Z)) [Mitochondrial Outer Membrane] => PA(18:1(11Z)/16:1(9Z)) [Mitochondrial Inner Membrane]
5. Cytidine triphosphate + PA(18:1(11Z)/16:1(9Z)) => CDP-DG(18:1(11Z)/16:1(9Z)) + Pyrophosphate; catalysed by Phosphatidate cytidylyltransferase 2 (Cds2); EC 2.7.7.41
6. CDP-DG(18:1(11Z)/16:1(9Z)) + Glycerol 3-phosphate => Cytidine monophosphate + PGP(18:1(11Z)/16:1(9Z)); catalysed by CDP-diacylglycerol--glycerol-3-phosphate 3-phosphatidyltransferase, mitochondrial (Pgs1); EC 2.7.8.5
7. Water + PGP(18:1(11Z)/16:1(9Z)) => PG(18:1(11Z)/16:1(9Z)) + Phosphate; catalysed by Phosphatidylglycerophosphatase and protein-tyrosine phosphatase 1 (Ptpmt1)
8. PG(18:1(11Z)/16:1(9Z)) + CDP-DG(22:5(4Z,7Z,10Z,13Z,16Z)/18:1(9Z)) => Cytidine monophosphate + CL(18:1(11Z)/16:1(9Z)/22:5(4Z,7Z,10Z,13Z,16Z)/18:1(9Z)); catalysed by Cardiolipin synthase (CMP-forming) (Crls1)

Linked pathways:
Glycolysis via Dihydroxyacetone phosphate

Proteins:
Glycerol-3-phosphate acyltransferase 1, mitochondrial (Gpam, Q61586); Phosphatidylglycerophosphatase and protein-tyrosine phosphatase 1 (Ptpmt1, Q66GT5); CDP-diacylglycerol--glycerol-3-phosphate 3-phosphatidyltransferase, mitochondrial (Pgs1, Q8BHF7); Phosphatidate cytidylyltransferase 2 (Cds2, Q99L43); 1-acyl-sn-glycerol-3-phosphate acyltransferase epsilon (Agpat5, Q9D1E8); Cardiolipin synthase (CMP-forming) (Crls1, Q80ZM8); Glycerol-3-phosphate dehydrogenase [NAD(+)], cytoplasmic (Gpd1, P13707)

Metabolites:
CDP-DG(18:1(11Z)/16:1(9Z)); CDP-DG(22:5(4Z,7Z,10Z,13Z,16Z)/18:1(9Z)); CL(18:1(11Z)/16:1(9Z)/22:5(4Z,7Z,10Z,13Z,16Z)/18:1(9Z)); Coenzyme A; Cytidine monophosphate; Cytidine triphosphate; Dihydroxyacetone phosphate; Glycerol 3-phosphate; Hydrogen Ion; LPA(18:1(11Z)/0:0); NAD; NADH; PA(18:1(11Z)/16:1(9Z)); PG(18:1(11Z)/16:1(9Z)); PGP(18:1(11Z)/16:1(9Z)); Palmitoleyl-CoA; Phosphate; Pyrophosphate; Water; cis-Vaccenoyl-CoA